# Carbapenem biosynthesis - Bacillus subtilis subsp. subtilis BSP1
KEGG pathway bsl00332
Organism: Bacillus subtilis subsp. subtilis BSP1 (Prokaryotes > Bacteria > Bacilli > Bacillus)
Genes are placed on KEGG's reference pathway by orthology. The organism may not use every step.
Class: Metabolism > Biosynthesis of other secondary metabolites

Reactions
  L-Glutamate => L-Glutamyl 5-phosphate. ATP + L-Glutamate <=> ADP + L-Glutamyl 5-phosphate (R00239, EC 2.7.2.11). Catalysed by glutamate 5-kinase: A7A1_1456, A7A1_2429.
  L-Glutamyl 5-phosphate => L-Glutamate 5-semialdehyde. L-Glutamate 5-semialdehyde + Orthophosphate + NADP+ <=> L-Glutamyl 5-phosphate + NADPH + H+ (R03313, EC 1.2.1.41). Catalysed by glutamate-5-semialdehyde dehydrogenase: A7A1_1457.
